Path2Models BMID000000141048: Starch and sucrose metabolism
Organism: Yersinia pestis (strain Z176003)
26 reactions and 26 genes.
The model assigns no subsystems; reactions are grouped by the KEGG pathway of their KEGG reaction, so a group may be only a fragment of its pathway. Arrows are two-way because the pipeline did not curate directions.

- beta-D-fructofuranose 6-phosphate(2-) <-> alpha-D-glucose 6-phosphate(2-) in the intracellular. alpha-D-Glucose 6-phosphate ketol-isomerase (EC 5.3.1.9), encoded by YPZ3_3278.
- alpha-D-glucose 6-phosphate(2-) <-> alpha-D-glucose 1-phosphate(2-) in the intracellular. alpha-D-Glucose 1-phosphate 1,6-phosphomutase (EC 5.4.2.10, 5.4.2.2, 5.4.2.5, 5.4.2.6, 5.4.2.8), encoded by YPZ3_2368.
- H(+) + diphosphate(3-) + UDP-D-glucose(2-) <-> H(+) + UTP (3-) + alpha-D-glucose 1-phosphate(2-) in the intracellular. UTP:alpha-D-glucose-1-phosphate uridylyltransferase (EC 2.7.7.9), encoded by YPZ3_1404 or YPZ3_1405.
- H2O + UDP-D-glucose(2-) <-> 2 H(+) + UMP(2-) + alpha-D-glucose 1-phosphate(2-) in the intracellular. UDP-glucose glucophosphohydrolase (EC 3.6.1.45, 3.6.1.8, 3.6.1.9), encoded by YPZ3_2976.
- H(+) + diphosphate(3-) + CDP-D-glucose(2-) <-> H(+) + CTP(3-) + alpha-D-glucose 1-phosphate(2-) in the intracellular. CTP:alpha-D-glucose-1-phosphate cytidylyltransferase (EC 2.7.7.33), encoded by YPZ3_2744.
- H(+) + ATP + alpha-D-glucose 1-phosphate(2-) <-> diphosphate(3-) + ADP-D-glucose in the intracellular. ATP:alpha-D-glucose-1-phosphate adenylyltransferase (EC 2.7.7.27), encoded by YPZ3_2218.
- linear maltodextrin + ADP <-> ADP-D-glucose + linear maltodextrin in the intracellular. ADP-glucose:1,4-alpha-D-glucan 4-alpha-D-glucosyltransferase (EC 2.4.1.21), encoded by YPZ3_2219.
- linear maltodextrin <-> starch in the intracellular. 1,4-alpha-D-Glucan:1,4-alpha-D-glucan 6-alpha-D-(1,4-alpha-D-glucano)-transferase (EC 2.4.1.18), encoded by YPZ3_2216.
- starch <-> starch + H2O in the intracellular. 1,4-alpha-D-Glucan glucanohydrolase (EC 3.2.1.1), encoded by YPZ3_3499.
- linear maltodextrin + alpha-D-glucose 1-phosphate(2-) <-> starch + phosphate in the intracellular. 1,4-alpha-D-Glucan:orthophosphate alpha-D-glucosyltransferase (EC 2.4.1.1), encoded by YPZ3_0108 or YPZ3_2220.
- alpha,alpha-trehalose <-> starch in the intracellular. R09995, encoded by YPZ3_2217.
- maltose <-> D-glucopyranose + linear maltodextrin in the intracellular. 1,4-alpha-D-Glucan:1,4-alpha-D-glucan 4-alpha-D-glycosyltransferase (EC 2.4.1.25), encoded by YPZ3_0109 or YPZ3_0865 or YPZ3_2816.
- H2O + alpha,alpha-trehalose 6-phosphate(2-) <-> D-glucopyranose + beta-D-glucose 6-phosphate(2-) in the intracellular. alpha,alpha-Trehalose-6-phosphate phosphoglucohydrolase (EC 3.2.1.122, 3.2.1.93), encoded by YPZ3_3178.
- H(+) + alpha-D-glucose 6-phosphate(2-) + ADP <-> ATP + alpha-D-glucose in the intracellular. ATP:alpha-D-glucose 6-phosphotransferase (EC 2.7.1.1, 2.7.1.2), encoded by YPZ3_2622.
- sucrose + H2O <-> beta-D-fructofuranose + alpha-D-glucose in the intracellular. sucrose alpha-glucohydrolase (EC 3.2.1.20, 3.2.1.21, 3.2.1.22, 3.2.1.26, 3.2.1.48), encoded by YPZ3_0865 or YPZ3_2816.
- H2O + D-glucoside <-> a primary alcohol + alpha-D-glucose in the intracellular. D-Glucoside glucohydrolase (EC 3.2.1.21), encoded by YPZ3_0587 or YPZ3_2512.
- maltose + H2O <-> 2 alpha-D-glucose in the intracellular. maltose glucohydrolase (EC 3.2.1.20), encoded by YPZ3_0865 or YPZ3_2816 or YPZ3_0109.
- H2O + alpha-D-glucose 6-phosphate(2-) <-> phosphate + alpha-D-glucose in the intracellular. alpha-D-Glucose 6-phosphate phosphohydrolase (EC 3.1.3.9), encoded by YPZ3_2622.
- H(+) + ADP + beta-D-fructofuranose 6-phosphate(2-) <-> beta-D-fructofuranose + ATP in the intracellular. ATP:D-fructose 6-phosphotransferase (EC 2.7.1.1, 2.7.1.4), encoded by YPZ3_2824.
- H2O + UDP-D-glucose(2-) + 2 NAD(+) <-> 3 H(+) + 2 NADH(2-) + UDP-alpha-D-glucuronate(3-) in the intracellular. UDP-glucose:NAD+ 6-oxidoreductase (EC 1.1.1.22), encoded by YPZ3_1671.
- H2O + a pectin <-> methanol + Pectate in the intracellular. Pectin pectylhydrolase (EC 3.1.1.11), encoded by YPZ3_0412.
- 2 H(+) + alpha,alpha-trehalose 6-phosphate(2-) + Protein histidine <-> alpha,alpha-trehalose + Protein N(pi)-phospho-L-histidine in the intracellular. R02780 (EC 2.7.1.69), encoded by YPZ3_2638 or YPZ3_3179.
- 2 H(+) + maltose 6'-phosphate(2-) + Protein histidine <-> maltose + Protein N(pi)-phospho-L-histidine in the intracellular. Protein-N(pai)-phosphohistidine:sugar N(pai)-phosphotransferase (EC 2.7.1.69), encoded by YPZ3_2638.
- H2O + Cellulose <-> beta-D-glucose + Cellulose in the intracellular. 1,4-beta-D-Glucan glucohydrolase (EC 3.2.1.21), encoded by YPZ3_0587 or YPZ3_2512.
- H2O + cellobiose <-> 2 beta-D-glucose in the intracellular. cellobiose glucohydrolase (EC 3.2.1.21), encoded by YPZ3_0587 or YPZ3_2512.
- H2O + Cellulose <-> cellobiose + Cellulose in the intracellular. 1,4-(1,3;1,4)-beta-D-Glucan 4-glucanohydrolase (EC 3.2.1.4, 3.2.1.91), encoded by YPZ3_2169.

Genes: YPZ3_3278, YPZ3_2368, YPZ3_2622, YPZ3_1404, YPZ3_1405, YPZ3_1671, YPZ3_0412, YPZ3_2824, YPZ3_2976, YPZ3_0587, YPZ3_2512, YPZ3_0865, YPZ3_2816, YPZ3_2169, YPZ3_2744, YPZ3_2218, YPZ3_2216, YPZ3_3178, YPZ3_3499, YPZ3_0109, YPZ3_0108, YPZ3_2220, YPZ3_2219, YPZ3_2638, YPZ3_3179, YPZ3_2217